One carbon pool by folate in an organism or community that the file does not name
Subsystem of iCBI676_SEED_model (TrinhLab/ctherm-gem), a genome-scale metabolic model of an organism or community that the file does not name. It holds 5 reactions and 4 genes.
The model file names no subsystems; reactions are grouped by the subsystem or pathway that their identifiers have in BiGG, VMH, KEGG or MetaCyc, so a group may be only a fragment of its pathway.

1. 5 6 7 8 tetrahydrofolate NAD plus oxidoreductase (DHFR2i_c0), EC 1.5.1.3
   NADH + H+ + Dihydrofolate → NAD + Tetrahydrofolate  (cytosol_0)
   Genes: CLO1313_RS05255_CDS_1

2. 5 methyltetrahydrofolate NADP plus oxidoreductase (MTHFO_nadp_c0), EC 1.5.1.20
   NADPH + 5-10-Methylenetetrahydrofolate + H+ → NADP + 5-Methyltetrahydrofolate  (cytosol_0)
   Genes: CLO1313_RS10810_CDS_1

3. 5 Formyltetrahydrofolate cyclo ligase ADP forming (FTCL_c0), EC 6.3.3.2
   ATP + 5-Formyltetrahydrofolate → Phosphate + 5-10-Methenyltetrahydrofolate + ADP  (cytosol_0)
   Genes: CLO1313_RS04920_CDS_1

4. R04326 (FGFTh_c0), EC 2.1.2.2
   5-10-Methenyltetrahydrofolate + GAR + H2O → Tetrahydrofolate + N-Formyl-GAR + 2 H+  (cytosol_0)
   Genes: CLO1313_RS05155_CDS_1

5. 5 methyltetrahydrofolate NAD plus oxidoreductase (MTHFO_c0), EC 1.5.1.20
   H+ + NADH + 5-10-Methylenetetrahydrofolate → NAD + 5-Methyltetrahydrofolate  (cytosol_0)
   Genes: CLO1313_RS10810_CDS_1